AGORA2 Escherichia coli KTE231: Starch and sucrose metabolism
Organism: Escherichia coli KTE231
24 reactions and 32 genes.

- cellobiose + Water => 2 D-glucose in the cytosol. 1,4-beta-D-Glucan glucohydrolase (EC 3.2.1.21), encoded by WP_000871518.1.
- Water + alpha-Methyl-D-glucoside <=> D-glucose + methanol in the cytosol. beta-glucosidase (methyl-alpha-D-glucoside) (EC 3.2.1.21), encoded by WP_000871518.1.
- Water + beta-Methylglucoside <=> D-glucose + methanol in the cytosol. beta-glucosidase (EC 3.2.1.21), encoded by WP_000871518.1.
- 2 Sucrose <=> 1F-beta-D-Fructosylsucrose + D-glucose in the cytosol. Sucrose:sucrose 1F-beta-D-fructosyltransferase, encoded by WC9_RS19205 or WP_001305916.1.
- ATP + cellobiose => 6-Phospho-beta-D-glucosyl-(1,4)-D-glucose + ADP + proton in the cytosol. beta-glucoside kinase, cellobiose kinase, encoded by WP_001116587.1 or WC9_RS18445.
- ADP alpha-D-glucoside(2-) => ADP + Glycogen + proton in the cytosol. glycogen synthase (ADPGlc) (EC 2.4.1.21), encoded by WC9_RS06430.
- Glycogen + hydrogenphosphate => D-Glucose 1-phosphate in the cytosol. glycogen phosphorylase, encoded by (WP_000081886.1 or WC9_RS06515) or (WP_001547030.1 or WC9_RS06435).
- 3-Phospho-D-glyceroyl phosphate + D-Glucose 1-phosphate <=> 3-Phospho-D-glycerate + Alpha-D-Glucose 1,6-bisphosphate in the cytosol. 3 phospho D glyceroyl phosphate alpha D glucose 1 phosphate 6 phosphotransferase, encoded by WC9_RS03575.
- maltopentaose + hydrogenphosphate <=> D-Glucose 1-phosphate + Maltotetraose in the cytosol. Maltodextrin phosphorylase (maltopentaose) (EC 2.4.1.1), encoded by WP_000081886.1 or WC9_RS06515.
- Maltohexaose + hydrogenphosphate <=> D-Glucose 1-phosphate + maltopentaose in the cytosol. Maltodextrin phosphorylase (maltohexaose) (EC 2.4.1.1), encoded by WC9_RS06515 or WP_000081886.1.
- maltoheptaose + hydrogenphosphate <=> D-Glucose 1-phosphate + Maltohexaose in the cytosol. Maltodextrin phosphorylase (maltoheptaose) (EC 2.4.1.1), encoded by WP_000081886.1 or WC9_RS06515.
- Maltose + Maltohexaose => D-glucose + maltoheptaose in the cytosol. Amylomaltase (maltohexaose) (EC 2.4.1.25), encoded by WC9_RS06520.
- Maltose + maltopentaose => D-glucose + Maltohexaose in the cytosol. Amylomaltase (maltopentaose) (EC 2.4.1.25), encoded by WC9_RS06520.
- Maltose + Maltotetraose => D-glucose + maltopentaose in the cytosol. Amylomaltase (maltotetraose) (EC 2.4.1.25), encoded by WC9_RS06520.
- Water + Maltose 6-phosphate => D-Glucose 6-phosphate + D-glucose in the cytosol. maltose-6-phosphate hydrolase (EC 3.2.1.122), encoded by WC9_RS04915.
- D-Glucose 6-phosphate + UDPglucose => proton + alpha,alpha-Trehalose 6-phosphate + UDP in the cytosol. alpha,alpha-trehalose-phosphate synthase (UDP-forming) (EC 2.4.1.15), encoded by WC9_RS14445.
- Water + alpha,alpha-Trehalose 6-phosphate => D-Glucose 6-phosphate + D-glucose in the cytosol. trehalose-6-phosphate hydrolase (EC 3.2.1.93), encoded by WC9_RS01950.
- Water + alpha,alpha-Trehalose 6-phosphate => hydrogenphosphate + Trehalose in the cytosol. trehalose-phosphatase (EC 3.1.3.12), encoded by WC9_RS14440.
- Trehalose <=> Maltose in the cytosol. maltose trehalose isomerase (EC 5.4.99.16), encoded by WP_000073260.1 or WC9_RS09105.
- Maltose + maltotriose => D-glucose + Maltotetraose in the cytosol. Amylomaltase (maltotriose) (EC 2.4.1.25), encoded by WC9_RS06520.
- Water + Maltose => 2 D-glucose in the cytosol. Alpha-Glucosidase (EC 3.2.1.20), encoded by (WC9_RS19785 or WP_000380857.1 or WP_000695439.1 or WP_000854251.1) or WC9_RS23040.
- Acetyl-CoA + Maltose <=> Acetyl-maltose + Coenzyme A in the cytosol. maltose O-acetyltransferase (EC 2.3.1.79), encoded by WP_000102559.1 or WC9_RS22755.
- Water + Trehalose => 2 D-glucose in the cytosol. Alpha, Alpha-Trehalase (EC 3.2.1.28), encoded by (WP_000841738.1 or WC9_RS17765 or WP_000934216.1) or WC9_RS05820 or (WC9_RS15835 or WP_000945937.1).
- Water + UDPglucose => D-Glucose 1-phosphate + 2 proton + UMP in the cytosol. UDPglucose Pyrophosphohydrolase (EC 3.6.1.45, 3.6.1.8, 3.6.1.9), encoded by WC9_RS22650.